# Cardiolipin Biosynthesis CL(12:0/12:0/22:1(11Z)/26:1(11Z)) (PW006102)

Organism: Saccharomyces cerevisiae S288C
Source: YMDB

## Proteins
Probable 1-acyl-sn-glycerol-3-phosphate acyltransferase (SLC1, YDL052C, P33333); Glycerol-3-phosphate O-acyltransferase 1 (GPT1, YBL011W, P32784); Glycerol-3-phosphate O-acyltransferase 2 (GPT2, YKR067W, P36148); Lysophospholipid acyltransferase (ALE1, YOR175C, Q08548); CDP-diacylglycerol--glycerol-3-phosphate 3-phosphatidyltransferase (PGS1, YCL004W, P25578); Phosphatidate cytidylyltransferase (CDS1, YBR029C, P38221); Cardiolipin synthase (CRD1, YDL142C, Q07560); Lipase 5 (TGL5, YOR081C, Q12043); Lipase 4 (TGL4, YKR089C, P36165); Phosphatidylglycerophosphatase GEP4, mitochondrial (GEP4, YHR100C, P38812); Taz1p (N1NWI7); Cld1p (N1P9W4); Mitochondrial distribution and morphology protein 35 (MDM35, YKL053C-A, O60200); Mitochondrial distribution and morphology protein 10 (MDM10, YAL010C, P18409); Maintenance of mitochondrial morphology protein 1 (MMM1, YLL006W, P41800); Mitochondrial distribution and morphology protein 34 (MDM34, YGL219C, P53083); Phosphatidate cytidylyltransferase, mitochondrial (TAM41, YGR046W, P53230); Protein UPS1, mitochondrial (UPS1, YLR193C, Q05776); Lysophosphatidic acid:oleoyl-CoA acyltransferase 1 (LOA1, YPR139C, Q06508); Mitochondrial distribution and morphology protein 12 (MDM12, YOL009C, Q92328)

## Metabolites
Coenzyme A; Glycerol 3-phosphate; Pyrophosphate; LPA(16:0/0:0); Cytidine triphosphate; Palmityl-CoA; Dihydroxyacetone phosphate; Cytidine monophosphate; NADPH; NADP; hexadec-2-enoyl-CoA; palmitoyl-CoA; hydron; water; phosphate; PA(16:0/16:1(9Z)); CL(12:0/12:0/22:1(11Z)/26:1(11Z)); 1-MLCL(0:0/16:0/16:0/16:0); 2-MLCL(16:0/16:0/16:0/0:0); CDP-DG(12:0/12:0); CDP-DG(16:0/16:0); PA(12:0/12:0); PG(12:0/12:0); Glycerone phosphate; PGP(12:0/12:0)

## Reactions of these enzymes among the pathway's metabolites
1. PA(12:0/12:0) + Hydrogen Ion + Cytidine triphosphate => Pyrophosphate + CDP-DG(12:0/12:0); enzyme: Phosphatidate cytidylyltransferase (CDS1), Phosphatidate cytidylyltransferase, mitochondrial (TAM41)
2. CDP-DG(12:0/12:0) + Glycerol 3-phosphate => PGP(12:0/12:0) + Hydrogen Ion + Cytidine monophosphate; enzyme: CDP-diacylglycerol--glycerol-3-phosphate 3-phosphatidyltransferase (PGS1)
3. PGP(12:0/12:0) + Water => Phosphate + PG(12:0/12:0); enzyme: Phosphatidylglycerophosphatase GEP4, mitochondrial (GEP4)
4. PG(12:0/12:0) + CDP-DG(16:0/16:0) => Cytidine monophosphate + Hydrogen Ion + CL(12:0/12:0/22:1(11Z)/26:1(11Z)); enzyme: Cardiolipin synthase (CRD1)
5. CL(12:0/12:0/22:1(11Z)/26:1(11Z)) => 1-MLCL(0:0/16:0/16:0/16:0); enzyme: Cld1p (N1P9W4)
6. 2-MLCL(16:0/16:0/16:0/0:0) => CL(12:0/12:0/22:1(11Z)/26:1(11Z)); enzyme: Taz1p (N1NWI7)